One subsystem of AGORA2 Salmonella enterica subsp enterica serovar Paratyphi B str SPB7, a genome-scale metabolic model of Salmonella enterica subsp enterica serovar Paratyphi B str SPB7, version 2.01: 36 reactions and 41 genes.

1. acyl-CoA dehydrogenase (Isobutiryl-CoA), EC 1.3.8.1
   2 isobutyryl-CoA(4-) + O2 => 2 2-Methylprop-2-enoyl-CoA + 2 H2O  (cytosol)
   Genes: SPAB_RS13475
   MetaNetX MNXR428

2. 2-Methylpropanoyl-coa[c]:(acceptor) 2,3-oxidoreductase, EC 1.3.8.1, 1.3.8.7, 1.3.99.12
   FAD + isobutyryl-CoA(4-) <=> 2-Methylprop-2-enoyl-CoA + FADH2  (cytosol)
   Genes: SPAB_RS10730
   MetaNetX MNXR81485

3. (2S)-alpha-Leucine 2,3-aminomutase
   L-leucine <=> (3R)-beta-Leucine  (cytosol)
   Genes: SPAB_RS02785 or WP_000367601.1

4. dihydroxy-acid dehydratase (2,3-dihydroxy-3-methylbutanoate), EC 4.2.1.9
   (R)-2,3-Dihydroxy-3-methylbutanoate => 3-methyl-2-oxobutanoate + H2O  (cytosol)
   Genes: 272994.6.3548.peg or 272994.6.3926.peg
   MetaNetX MNXR68691

5. 3-methyl-2-oxobutanoate synthase, EC 2.3.3.13, 4.1.3.12
   3-Carboxy-3-hydroxy-4-methylpentanoate + CoA + H+ <=> 3-methyl-2-oxobutanoate + Acetyl-CoA + H2O  (cytosol)
   Genes: 272994.6.117.peg
   MetaNetX MNXR3135

6. Valine Transaminase, EC 2.6.1.42, 2.6.1.6
   2-Oxoglutarate + L-valine <=> 3-methyl-2-oxobutanoate + L-glutamate  (cytosol)
   Genes: 272994.6.3925_18.peg
   KEGG R01214; MetaNetX MNXR96230

7. Valine-pyruvate aminotransferase, reversible, EC 2.6.1.66
   Pyruvate + L-valine <=> 3-methyl-2-oxobutanoate + L-alanine  (cytosol)
   Genes: 272994.6.3684.peg
   MetaNetX MNXR5342

8. Isoleucine Transaminase, EC 2.6.1.42
   2-Oxoglutarate + L-isoleucine <=> 3-methyl-2-oxopentanoate + L-glutamate  (cytosol)
   Genes: 272994.6.3925_18.peg
   Rhea 24804; KEGG R02199; MetaNetX MNXR96228

9. 2-oxoisovalerate dehydrogenase (acylating; 3-methyl-2-oxopentanoate), EC 1.2.1.25
   3-methyl-2-oxopentanoate + CoA + NAD+ => 2-methylbutanoyl-CoA(4-) + CO2 + NADH  (cytosol)
   MetaNetX MNXR79602

10. (S)-2-methylbutanoyl-coa[c]:acceptor 2,3-oxidoreductase, EC 1.3.8.1, 1.3.8.7, 1.3.99.12
   2-methylbutanoyl-CoA(4-) + FAD <=> 2-methylcrotonoyl-CoA(4-) + FADH2  (cytosol)
   Genes: SPAB_RS10730
   MetaNetX MNXR81481

11. (S)-2-methylbutanoyl-CoA:oxygen 2,3-oxidoreductase, EC 1.3.8.1
   2 2-methylbutanoyl-CoA(4-) + O2 => 2 2-methylcrotonoyl-CoA(4-) + 2 H2O  (cytosol)
   Genes: SPAB_RS13475
   MetaNetX MNXR79601

12. Leucine Transaminase, EC 2.6.1.42, 2.6.1.6, 2.6.1.67
   2-Oxoglutarate + L-leucine <=> 4-methyl-2-oxopentanoate + L-glutamate  (cytosol)
   Genes: 272994.6.3925_18.peg
   Rhea 18324; KEGG R01090; MetaNetX MNXR96229

13. 2-oxoisovalerate dehydrogenase (acylating; 4-methyl-2-oxopentaoate), EC 1.2.1.25
   4-methyl-2-oxopentanoate + CoA + NAD+ <=> CO2 + Isovaleryl-CoA + NADH  (cytosol)
   MetaNetX MNXR3955

14. 3 hydroxyisobutyrate dehydrogenase, EC 1.1.1.31
   3-hydroxy-2-methylpropanoate + NAD+ => 2-methyl-3-oxopropanoate + H+ + NADH  (cytosol)
   Genes: SPAB_RS02390 or SPAB_RS20090
   MetaNetX MNXR2960

15. methylmalonate-semialdehyde dehydrogenase, EC 1.2.1.27
   2-methyl-3-oxopropanoate + CoA + NAD+ => CO2 + NADH + Propanoyl-CoA  (cytosol)
   Genes: SPAB_RS22730
   MetaNetX MNXR3609

16. (2R,3S)-3-methylmalate:NAD+ oxidoreductase
   D-erythro-3-Methylmalate + NAD+ => 2-Oxobutanoate + CO2 + NADH  (cytosol)
   Genes: 272994.6.116.peg

17. (S)-2-Aceto-2-hydroxybutanoate pyruvate-lyase (carboxylating), EC 2.2.1.6
   2-Oxobutanoate + Hydroxy ethyl Thiamin diphosphate <=> (S)-2-Aceto-2-hydroxybutanoate + Thiamine diphosphate  (cytosol)
   Genes: 272994.6.119_6.peg or 272994.6.120_7.peg or 272994.6.3823_7.peg or 272994.6.3824_6.peg or 272994.6.3923_6.peg or 272994.6.3924_7.peg
   MetaNetX MNXR79679

18. (S)-2-Aceto-2-hydroxybutanoate isomerase, EC 1.1.1.86, 5.4.99.3
   (S)-2-Aceto-2-hydroxybutanoate <=> (R)-3-Hydroxy-3-methyl-2-oxopentanoate  (cytosol)
   Genes: (SPAB_RS19730 or WP_000024943.1) or (WP_000024943.1 or SPAB_RS19730)
   MetaNetX MNXR76597

19. (R)-2,3-Dihydroxy-3-methylpentanoate:NADP+ oxidoreductase, EC 1.1.1.86
   (R)-2,3-Dihydroxy-3-methylpentanoate + NADP+ <=> (R)-3-Hydroxy-3-methyl-2-oxopentanoate + H+ + NADPH  (cytosol)
   Genes: (WP_000024943.1 or SPAB_RS19730) or (SPAB_RS19730 or WP_000024943.1)
   MetaNetX MNXR83171

20. ketol-acid reductoisomerase (2-Acetolactate), EC 1.1.1.86
   (S)-2-Aceto-2-hydroxybutanoate + H+ + NADPH <=> (R)-2,3-Dihydroxy-3-methylpentanoate + NADP+  (cytosol)
   Genes: 272994.6.3932.peg

21. Dihydroxy-acid dehydratase (2,3-dihydroxy-3-methylpentanoate), EC 4.2.1.9
   (R)-2,3-Dihydroxy-3-methylpentanoate => 3-methyl-2-oxopentanoate + H2O  (cytosol)
   Genes: 272994.6.3548.peg or 272994.6.3926.peg
   MetaNetX MNXR79704

22. pyruvatethiamin diphosphate acetaldehydetransferase, EC 2.2.1.6
   H+ + Pyruvate + Thiamine diphosphate => CO2 + Hydroxy ethyl Thiamin diphosphate  (cytosol)
   Genes: SPAB_RS02295 or ((SPAB_RS19170 or SPAB_RS00580 or SPAB_RS19690) and (SPAB_RS19165 or SPAB_RS00585 or WP_001563086.1 or SPAB_RS19695)) or SPAB_RS00765 or WP_000168440.1 or SPAB_RS02295
   MetaNetX MNXR73600

23. 2-Acetolactate pyruvate-lyase (carboxylating), EC 2.2.1.6
   (S)-2-Acetolactate + Thiamine diphosphate <=> Hydroxy ethyl Thiamin diphosphate + Pyruvate  (cytosol)
   Genes: 272994.6.119_6.peg or 272994.6.120_7.peg or 272994.6.3823_7.peg or 272994.6.3824_6.peg or 272994.6.3923_6.peg or 272994.6.3924_7.peg
   MetaNetX MNXR70454

24. acetolactate synthase, EC 2.2.1.6
   H+ + 2 Pyruvate => (S)-2-Acetolactate + CO2  (cytosol)
   Genes: WP_000168440.1
   MetaNetX MNXR68259

25. (S)-2-Acetolactate isomerase, EC 5.4.99.3, 1.1.1.86
   (S)-2-Acetolactate <=> 2-Oxo-3-hydroxyisovalerate  (cytosol)
   Genes: 272994.6.3932.peg
   MetaNetX MNXR74397

26. ketol-acid reductoisomerase (2,3-dihydroxy-3-methylbutanoate), EC 1.1.1.86
   (R)-2,3-Dihydroxy-3-methylbutanoate + NADP+ <=> 2-Oxo-3-hydroxyisovalerate + H+ + NADPH  (cytosol)
   Genes: 272994.6.3932.peg
   MetaNetX MNXR74267

27. ketol-acid reductoisomerase (2,3-dihydroxy-3-methylbutanoate), EC 1.1.1.86
   (R)-2,3-Dihydroxy-3-methylbutanoate + NADP+ <=> (S)-2-Acetolactate + H+ + NADPH  (cytosol)
   Genes: 272994.6.3932.peg
   MetaNetX MNXR69294

28. Lipoamide synthase, EC 1.2.4.1
   S-Acetyldihydrolipoamide + Thiamine diphosphate => Hydroxy ethyl Thiamin diphosphate + lipoamide  (cytosol)
   Genes: SPAB_RS00765
   MetaNetX MNXR79609

29. 3-isopropylmalate dehydrogenase (EC 1.1.1.85)
   3-Carboxy-2-hydroxy-4-methylpentanoate + NAD+ <=> 3-Carboxy-4-methyl-2-oxopentanoate + H+ + NADH  (cytosol)
   Genes: 272994.6.116.peg
   MetaNetX MNXR3132

30. 2-Oxo-4-methyl-3-carboxypentanoate decarboxylation, EC 1.1.1.85
   3-Carboxy-4-methyl-2-oxopentanoate + H+ => 4-methyl-2-oxopentanoate + CO2  (cytosol)
   MetaNetX MNXR3962

31. 3-isopropylmalate dehydratase, EC 4.2.1.33
   3-Carboxy-2-hydroxy-4-methylpentanoate <=> 2-Isopropylmaleate + H2O  (cytosol)
   Genes: 272994.6.114_16.peg or 272994.6.115_15.peg or 272994.6.2659_16.peg or 272994.6.2660_15.peg
   MetaNetX MNXR3134

32. 2-isopropylmalate hydratase, EC 4.2.1.33
   2-Isopropylmaleate + H2O <=> 3-Carboxy-3-hydroxy-4-methylpentanoate  (cytosol)
   Genes: 272994.6.114_16.peg or 272994.6.115_15.peg or 272994.6.2659_16.peg or 272994.6.2660_15.peg
   MetaNetX MNXR3133

33. 2-Methylacetyl-CoA thiolase, EC 2.3.1.16
   2-methylacetoacetyl-CoA(4-) + CoA => Acetyl-CoA + Propanoyl-CoA  (cytosol)
   Genes: WP_000438632.1 or SPAB_RS02385 or WP_001248113.1 or SPAB_RS20085
   MetaNetX MNXR342

34. (2R,3S)-2-methylmalyl-CoA hydro-lyase (2-methylfumaryl-CoA-forming)
   L-erythro-3-Methylmalyl-CoA <=> H2O + H+ + Mesaconyl-CoA  (cytosol)
   Genes: SPAB_RS02390 or SPAB_RS20090

35. methylmalonate-semialdehyde dehydrogenase (propanol), EC 1.2.1.27
   CoA + NAD+ + Propanal => H+ + NADH + Propanoyl-CoA  (cytosol)
   Genes: SPAB_RS04390
   MetaNetX MNXR3606

36. methylmalonate-semialdehyde dehydrogenase (malonic semialdehyde), EC 1.2.1.27
   CoA + 3-oxopropanoate + NAD+ => Acetyl-CoA + CO2 + NADH  (cytosol)
   Genes: SPAB_RS22730
   MetaNetX MNXR3607

Genes: WP_000024943.1, SPAB_RS19730, SPAB_RS10730, 272994.6.117.peg, 272994.6.119_6.peg, 272994.6.120_7.peg, 272994.6.3823_7.peg, 272994.6.3824_6.peg, 272994.6.3923_6.peg, 272994.6.3924_7.peg, WP_000168440.1, SPAB_RS02295, SPAB_RS19170, SPAB_RS00580, SPAB_RS19690, SPAB_RS19165, SPAB_RS00585, WP_001563086.1, SPAB_RS19695, SPAB_RS00765, SPAB_RS13475, 272994.6.3932.peg, SPAB_RS02785, WP_000367601.1, 272994.6.3548.peg, 272994.6.3926.peg, SPAB_RS02390, SPAB_RS20090, 272994.6.3925_18.peg, 272994.6.116.peg, 272994.6.114_16.peg, 272994.6.115_15.peg, 272994.6.2659_16.peg, 272994.6.2660_15.peg, WP_000438632.1, SPAB_RS02385, WP_001248113.1, SPAB_RS20085, SPAB_RS22730, SPAB_RS04390, 272994.6.3684.peg

Subsystem: Valine, leucine, and isoleucine metabolism